pfal_Schizont (Chenmengpin/computational-biology): Menaquinone Biosynthesis
Organism: Plasmodium falciparum 3D7
9 reactions.

1. isochorismate synthase (ICHORS), EC 5.4.4.2
   chorismate <=> Isochorismate  (cytosol)

2. 2-succinyl-5-enolpyruvyl-6-hydroxy-3-cyclohexene-1-carboxylate synthase (SEPHCHCS), EC 2.2.1.9
   2-Oxoglutarate + H+ + Isochorismate => 2-succinyl-5-enolpyruvyl-6-hydroxy-3-cyclohexene-1-carboxylate + CO2  (cytosol)

3. 2-succinyl-6-hydroxy-2,4-cyclohexadiene 1-carboxylate synthase (SHCHCS3), EC 4.2.99.20
   2-succinyl-5-enolpyruvyl-6-hydroxy-3-cyclohexene-1-carboxylate => 2-Succinyl-6-hydroxy-2,4-cyclohexadiene-1-carboxylate + Pyruvate  (cytosol)

4. O-succinylbenzoate-CoA synthase (SUCBZS), EC 4.2.1.113
   2-Succinyl-6-hydroxy-2,4-cyclohexadiene-1-carboxylate => H2O + o-Succinylbenzoate  (cytosol)

5. o-succinylbenzoate-CoA ligase (SUCBZL), EC 6.2.1.26
   ATP + CoenzymeA + o-Succinylbenzoate => AMP + Diphosphate + O-Succinylbenzoyl-CoA  (cytosol)

6. 1,4-dihydroxy-2-napthoyl-CoA synthase (DHNCOAS)
   H+ + O-Succinylbenzoyl-CoA => 1,4-dihydroxy-2-napthoyl-CoA + H2O  (cytosol)

7. 1,4-dihydroxy-2-napthoyl-CoA thioesterase (DHNCOAT)
   1,4-dihydroxy-2-napthoyl-CoA + H2O => CoenzymeA + 1,4-Dihydroxy-2-naphthoate + H+  (cytosol)

8. DHNATT
   1,4-Dihydroxy-2-naphthoate + Geranylgeranyldiphosphate + H+ => 2-Demethylmenaquinone4 + CO2 + Diphosphate  (cytosol)

9. S-adenosylmethione:2-demethylmenaquinone methyltransferase (AMMQT4_2)
   2-Demethylmenaquinone4 + S-Adenosyl-L-methionine => S-Adenosyl-L-homocysteine + H+ + Menaquinone4  (cytosol)